Pentose phosphate pathway in Acetivibrio thermocellus DSM 2360
Subsystem of Ruminiclostridium_9 (cgj-tang/MAMBO_MCMC_run), a genome-scale metabolic model of Acetivibrio thermocellus DSM 2360. It holds 7 reactions and 12 genes.
The model file names no subsystems; reactions are grouped by the subsystem or pathway that their identifiers have in BiGG, VMH, KEGG or MetaCyc, so a group may be only a fragment of its pathway.

1. 2-Deoxy-D-ribose 1-phosphate 1,5-phosphomutase, EC 5.4.2.7
   deoxyribose-1-phosphate <-> deoxyribose-5-phosphate  (cytosol_0)
   Genes: fig|572545.3.peg.983

2. 2 deoxy D ribose 5 phosphate acetaldehyde lyase D glyceraldehyde 3 phosphate forming, EC 4.1.2.4
   deoxyribose-5-phosphate <-> Acetaldehyde + Glyceraldehyde3-phosphate  (cytosol_0)
   Genes: (fig|572545.3.peg.2197) or (fig|572545.3.peg.1430)

3. Sedoheptulose 7 phosphate D glyceraldehyde 3 phosphate glycolaldehyde transferase, EC 2.2.1.1
   Glyceraldehyde3-phosphate + Sedoheptulose7-phosphate <-> ribose-5-phosphate + D-Xylulose5-phosphate  (cytosol_0)
   Genes: ((fig|572545.3.peg.111) or (fig|572545.3.peg.797)) or ((fig|572545.3.peg.798) or (fig|572545.3.peg.112))

4. D ribose 5 phosphate aldose ketose isomerase, EC 5.3.1.6
   ribose-5-phosphate <-> D-Ribulose5-phosphate  (cytosol_0)
   Genes: fig|572545.3.peg.230

5. D-Ribulose-5-phosphate 3-epimerase, EC 5.1.3.1
   D-Ribulose5-phosphate <-> D-Xylulose5-phosphate  (cytosol_0)
   Genes: (fig|572545.3.peg.1599) or ((fig|572545.3.peg.1336) or (fig|572545.3.peg.2057))

6. ATP D ribose 5 phosphate diphosphotransferase, EC 2.7.6.1
   ATP + ribose-5-phosphate <-> AMP + H+ + PRPP  (cytosol_0)
   Genes: fig|572545.3.peg.196

7. D-Ribose 1,5-phosphomutase, EC 5.4.2.2, 5.4.2.7
   Ribose 1-phosphate <-> ribose-5-phosphate  (cytosol_0)
   Genes: fig|572545.3.peg.983